filtered-Reactions.tbl (DriesClose/Validation-PaRMMoSaHN): Rubisco shunt
Organism: an organism or community that the file does not name
22 reactions and 6 genes.

- 2-Phospho-D-glycerate ⇌ H2O + Phosphoenolpyruvate in the cytosol. 2-phospho-D-glycerate hydro-lyase (phosphoenolpyruvate-forming) (EC 4.2.1.11), encoded by NOEMGP_00515.
- H+ + ADP + Phosphoenolpyruvate → Pyruvate + ATP in the cytosol. ATP:pyruvate 2-O-phosphotransferase (EC 2.7.1.40), encoded by NOEMGP_21165.
- H+ + Phosphoenolpyruvate + GDP → Pyruvate + GTP in the cytosol. GTP:pyruvate 2-O-phosphotransferase (EC 2.7.1.40), encoded by NOEMGP_21165.
- H+ + Phosphoenolpyruvate + CDP → Pyruvate + CTP in the cytosol. CTP:pyruvate 2-O-phosphotransferase (EC 2.7.1.40), encoded by NOEMGP_21165.
- H+ + UDP + Phosphoenolpyruvate → Pyruvate + UTP in the cytosol. UTP:pyruvate 2-O-phosphotransferase (EC 2.7.1.40), encoded by NOEMGP_21165.
- H+ + Phosphoenolpyruvate + IDP → Pyruvate + ITP in the cytosol. ITP:pyruvate 2-O-phosphotransferase (EC 2.7.1.40), encoded by NOEMGP_21165.
- H+ + Phosphoenolpyruvate + dADP → Pyruvate + dATP in the cytosol. dATP:pyruvate 2-O-phosphotransferase (EC 2.7.1.40), encoded by NOEMGP_21165.
- H+ + Phosphoenolpyruvate + dGDP → Pyruvate + dGTP in the cytosol. dGTP:pyruvate 2-O-phosphotransferase (EC 2.7.1.40), encoded by NOEMGP_21165.
- H+ + Phosphoenolpyruvate + NDP → Pyruvate + NTP in the cytosol. NTP:pyruvate O2-phosphotransferase (EC 2.7.1.40), encoded by NOEMGP_21165.
- 2-Phospho-D-glycerate ⇌ 3-Phosphoglycerate in the cytosol. 2-Phospho-D-glycerate 2,3-phosphomutase (EC 5.4.2.12), encoded by NOEMGP_02000 or NOEMGP_21575.
- D-Ribulose5-phosphate ⇌ D-Xylulose5-phosphate in the cytosol. D-Ribulose-5-phosphate 3-epimerase (EC 5.1.3.1), encoded by NOEMGP_01975.
- D-fructose-6-phosphate + Glyceraldehyde3-phosphate ⇌ D-Xylulose5-phosphate + D-Erythrose4-phosphate in the cytosol. D-Fructose 6-phosphate:D-glyceraldehyde-3-phosphate glycolaldehyde transferase (EC 2.2.1.1), encoded by NOEMGP_13215.
- Glyceraldehyde3-phosphate + Sedoheptulose7-phosphate ⇌ ribose-5-phosphate + D-Xylulose5-phosphate in the cytosol. Sedoheptulose-7-phosphate:D-glyceraldehyde-3-phosphate glycolaldehyde transferase (EC 2.2.1.1), encoded by NOEMGP_13215.
- ribose-5-phosphate + Aminofructose 6-phosphate ⇌ Sedoheptulose7-phosphate + Iminoerythrose 4-phosphate in the cytosol. sedoheptulose-7-phosphate:D-glyceraldehyde-3-phosphate glycolaldehydetransferase (EC 2.2.1.1), encoded by NOEMGP_13215.
- TPP + Sedoheptulose7-phosphate ⇌ ribose-5-phosphate + 2-(1,2-Dihydroxyethyl)-TPP in the cytosol. D-Sedoheptulose-7-phosphate:thiamin diphosphate glycolaldehydetransferase (EC 2.2.1.1), encoded by NOEMGP_13215.
- TPP + D-Xylulose5-phosphate ⇌ Glyceraldehyde3-phosphate + 2-(1,2-Dihydroxyethyl)-TPP in the cytosol. D-xylulose-5-phosphate:thiamin diphosphate glycolaldehydetransferase (EC 2.2.1.1), encoded by NOEMGP_13215.
- Glyceraldehyde3-phosphate + Sedoheptulose7-phosphate ⇌ D-Xylulose5-phosphate + alpha-D-Ribose 5-phosphate in the cytosol. Sedoheptulose-7-phosphate:D-glyceraldehyde-3-phosphate glycolaldehyde transferase (EC 2.2.1.1), encoded by NOEMGP_13215.
- Glyceraldehyde3-phosphate + 6-O-phosphonato-beta-D-fructofuranose ⇌ D-Xylulose5-phosphate + D-Erythrose4-phosphate in the cytosol. beta-D-Fructose 6-phosphate:D-glyceraldehyde-3-phosphate glycolaldehyde transferase (EC 2.2.1.1), encoded by NOEMGP_13215.
- Aminofructose 6-phosphate + alpha-D-Ribose 5-phosphate ⇌ Sedoheptulose7-phosphate + Iminoerythrose 4-phosphate in the cytosol. sedoheptulose-7-phosphate:D-glyceraldehyde-3-phosphate glycolaldehydetransferase (EC 2.2.1.1), encoded by NOEMGP_13215.
- TPP + Sedoheptulose7-phosphate ⇌ 2-(1,2-Dihydroxyethyl)-TPP + alpha-D-Ribose 5-phosphate in the cytosol. D-Sedoheptulose-7-phosphate:thiamin diphosphate glycolaldehydetransferase (EC 2.2.1.1), encoded by NOEMGP_13215.
- 3-Phospho-D-erythronate ⇌ H2O + Phosphoenol-4-deoxy-3-tetrulosonate in the cytosol. 3-Phospho-D-erythronate hydro-lyase (EC 4.2.1.11), encoded by NOEMGP_00515.
- L-ribulose-5-phosphate ⇌ L-Xylulose 5-phosphate in the cytosol. Ribulose Phosphate 3 Epimerase (EC 5.1.3.1), encoded by NOEMGP_01975.